Glycine, serine and threonine metabolism in Synechocystis sp. PCC 6803
Subsystem of Synechocystis_6803 (krotlkpt/syn-growth-fit), a genome-scale metabolic model of Synechocystis sp. PCC 6803. It holds 3 reactions and 2 genes.
The model file names no subsystems; reactions are grouped by the subsystem or pathway that their identifiers have in BiGG, VMH, KEGG or MetaCyc, so a group may be only a fragment of its pathway.

1. L-threonine deaminase (THRD_L_1), EC 4.3.1.19
   L-Threonine → 2-Oxobutanoate + NH3  (cytosol)
   Genes: slr2072
   KEGG R00996; MetaNetX MNXR104714

2. L-serine ammonia-lyase (SER_AL), EC 4.3.1.19
   L-Serine → Pyruvate + NH3  (cytosol)
   Genes: slr2072
   KEGG R00220; MetaNetX MNXR146410

3. Glycine oxidase (GOX), EC 1.4.3.19
   Glycine + H2O + Oxygen → Glyoxylate + NH3 + H2O2  (cytosol)
   Genes: slr0633
   KEGG R00366; MetaNetX MNXR100352

Genes: slr2072, slr0633